2702.512 (emmamglass/bacterialvaginosis_interactions): Purine metabolism
Organism: Gardnerella vaginalis
63 reactions and 52 genes.
The model file names no subsystems; reactions are grouped by the subsystem or pathway that their identifiers have in BiGG, VMH, KEGG or MetaCyc, so a group may be only a fragment of its pathway.
The model names genes by KEGG entries, such as rpe:RPE_1761. These are probably homologs, not this organism's own genes.

1. Sulfate Adenylyltransferase (rxn33490_c), EC 2.7.7.4
   APS + PPi → Sulfate + ATP  (cytosol)
   Genes: rpe:RPE_1761 or pmob:HG718_01310 or abq:ABAZ39_06030 or azt:TSH58p_03810 or gak:X907_0578

2. Adenylylsulfate Kinase (rxn27688_c), EC 2.7.1.25
   ATP + APS ⇌ 3-phosphoadenylylsulfate + ADP + H+  (cytosol)
   Genes: rpe:RPE_1761 or pmob:HG718_01310 or abq:ABAZ39_06030 or azt:TSH58p_03810 or gak:X907_0578

3. Allantoinase (rxn19141_c), EC 3.5.2.5
   (S)-(+)-allantoin + H2O → Allantoate + H+  (cytosol)
   Genes: gva:HMPREF0424_0775

4. Allantoate deiminase (rxn33359_c), EC 3.5.3.9
   H2O + 2 H+ + Allantoate ⇌ Ureidoglycine + CO2 + NH3  (cytosol)
   Genes: gva:HMPREF0424_0773

5. 2'-Deoxyinosine-5'-triphosphate pyrophosphohydrolase (rxn02518_c), EC 3.6.1.-, 3.6.1.19
   dITP + H2O → dIMP + PPi + 2 H+  (cytosol)
   Genes: cst:CLOST_0588 or gva:HMPREF0424_0340

6. GTP diphosphohydrolase (diphosphate-forming) (rxn33568_c), EC 3.6.1.19, 3.6.1.8
   H2O + GTP → PPi + 2 H+ + GMP  (cytosol)
   Genes: cst:CLOST_0588 or gva:HMPREF0424_0340

7. Guanylate Kinase (rxn32176_c), EC 2.7.4.8
   ATP + H+ + GMP ⇌ ADP + GDP  (cytosol)
   Genes: gva:HMPREF0424_0915

8. 5'-AMP nucleotidase (rxn30908_c), EC 3.1.3.5
   H2O + GMP ⇌ Phosphate + Guanosine  (cytosol)
   Genes: bana:BARAN1_0251

9. Guanosine ribohydrolase (rxn15229_c), EC 3.2.2.1
   Guanosine + H2O ⇌ Guanine + beta-D-Ribofuranose  (cytosol)
   Genes: gvg:HMPREF0421_21146

10. Diphosphate 5-Phospho-Alpha-D-Ribosyltransferase (rxn32386_c), EC 2.4.2.22, 2.4.2.7, 2.4.2.8
   Guanine + PRPP → GMP + PPi + H+  (cytosol)
   Genes: gva:HMPREF0424_1133 or syf:Synpcc7942_2454 or gva:HMPREF0424_0834 or gva:HMPREF0424_0364

11. Guanine Deaminase (rxn33256_c), EC 3.5.4.3
   H2O + H+ + Guanine → NH3 + XAN  (cytosol)
   Genes: rru:Rru_A0650

12. Xmp:Pyrophosphate Phosphoribosyltransferase (rxn33365_c), EC 2.4.2.22, 2.4.2.8
   XAN + PRPP → PPi + H+ + XMP  (cytosol)
   Genes: gva:HMPREF0424_1133 or gva:HMPREF0424_0364

13. IMP dehydrogenase (rxn27944_c), EC 1.1.1.205
   H2O + NAD + IMP ⇌ XMP + NADH + H+  (cytosol)
   Genes: gva:HMPREF0424_1082 or gva:HMPREF0424_0814

14. Gmp Synthetase (rxn27919_c), EC 6.3.4.1, 6.3.5.2
   ATP + NH3 + XMP → PPi + AMP + 3 H+ + GMP  (cytosol)
   Genes: gva:HMPREF0424_0626

15. GMP synthase (rxn38134_c), EC 6.3.5.2
   H2O + ATP + L-Glutamine + XMP → PPi + AMP + L-Glutamate + 3 H+ + GMP  (cytosol)
   Genes: gva:HMPREF0424_0626

16. Xanthosine 5'-Phosphate Phosphohydrolase (rxn33762_c), EC 3.1.3.5
   H2O + XMP → Phosphate + Xanthosine  (cytosol)
   Genes: bana:BARAN1_0251

17. RXN0-363 (rxn32246_c), EC 3.2.2.1, 3.2.2.8
   Xanthosine + H2O ⇌ D-Ribose + XAN  (cytosol)
   Genes: gvg:HMPREF0421_21146

18. Inosinase (rxn37600_c), EC 3.2.2.1, 3.2.2.2
   Inosine + H2O ⇌ HYXN + beta-D-Ribofuranose  (cytosol)
   Genes: gvg:HMPREF0421_21146

19. Hypoxanthine Phosphoribosyltransferase (rxn32969_c), EC 2.4.2.8
   HYXN + PRPP → PPi + H+ + IMP  (cytosol)
   Genes: gva:HMPREF0424_1133

20. ADENYLOSUCCINATE-SYNTHASE-RXN (rxn27686_c), EC 6.3.4.4
   IMP + GTP + L-Aspartate → Phosphate + GDP + 2 H+ + Adenylosuccinate  (cytosol)
   Genes: gva:HMPREF0424_0115

21. 6-N-(1,2-dicarboxyethyl)AMP AMP-lyase (rxn27708_c), EC 4.3.2.2
   Adenylosuccinate ⇌ AMP + Fumarate  (cytosol)
   Genes: gva:HMPREF0424_0707

22. 6-N-(1,2-Dicarboxyethyl)Amp Amp-Lyase (rxn35698_c), EC 4.3.2.2
   SAICAR ⇌ Fumarate + AICAR  (cytosol)
   Genes: gva:HMPREF0424_0707

23. 10-Formyltetrahydrofolate:5'-phosphoribosyl-5-amino-4- (rxn27692_c), EC 2.1.2.3
   10-Formyltetrahydrofolate + AICAR ⇌ FAICAR + Tetrahydrofolate  (cytosol)
   Genes: gva:HMPREF0424_0832

24. Phosphoribosylglycinamide Formyltransferase (rxn32750_c), EC 2.1.2.2
   10-Formyltetrahydrofolate + GAR ⇌ H+ + Tetrahydrofolate + N-Formyl-GAR  (cytosol)
   Genes: gva:HMPREF0424_1029

25. Phosphoribosylformylglycinamidine Synthase (rxn32174_c), EC 6.3.5.3
   N-Formyl-GAR + H2O + ATP + L-Glutamine → ADP + Phosphate + L-Glutamate + H+ + 5'-Phosphoribosylformylglycinamidine  (cytosol)
   Genes: gva:HMPREF0424_1031

26. Phosphoribosylformylglycinamidine Cyclo-Ligase (rxn32851_c), EC 6.3.3.1
   5'-Phosphoribosylformylglycinamidine + ATP ⇌ AIR + ADP + Phosphate + H+  (cytosol)
   Genes: erm:EYR00_11420 or gva:HMPREF0424_1033

27. 5-Amino-1-(5-Phospho-D-Ribosyl)Imidazole:Carbon-Dioxide Ligase (Adp-Forming) (rxn05114_c), EC 6.3.4.18
   ATP + H2CO3 + AIR → 5-phosphoribosyl-5-carboxyaminoimidazole + ADP + Phosphate + 2 H+  (cytosol)
   Genes: gva:HMPREF0424_1039

28. IMP 1,2-hydrolase (decyclizing) (rxn30710_c), EC 2.1.2.3, 3.5.4.10
   FAICAR → H2O + IMP  (cytosol)
   Genes: gva:HMPREF0424_0832

29. 5'-AMP nucleotidase (rxn30907_c), EC 3.1.3.5, 3.1.3.99
   H2O + IMP ⇌ Phosphate + Inosine  (cytosol)
   Genes: bana:BARAN1_0251

30. N-Ribosyladenine Ribohydrolase (rxn37586_c), EC 3.2.2.1, 3.2.2.7
   Adenosine + H2O ⇌ Adenine + beta-D-Ribofuranose  (cytosol)
   Genes: gvg:HMPREF0421_21146

31. ADENPRIBOSYLTRAN-RXN (rxn38024_c), EC 2.4.2.7, 2.4.2.8
   Adenine + PRPP → PPi + AMP + H+  (cytosol)
   Genes: gva:HMPREF0424_1133 or syf:Synpcc7942_2454 or gva:HMPREF0424_0834

32. Amp Phosphoribohydrolase (rxn15018_c), EC 3.2.2.4
   H2O + AMP ⇌ alpha-D-Ribose 5-phosphate + Adenine  (cytosol)
   Genes: xpo:XPG1_2741

33. Inosine 5'-triphosphate pyrophosphohydrolase (rxn32148_c), EC 3.6.1.-, 3.6.1.19, 3.6.1.8
   ITP + H2O → PPi + 2 H+ + IMP  (cytosol)
   Genes: cst:CLOST_0588 or gva:HMPREF0424_0340

34. 3.6.4.9-RXN (rxn38233_c), EC 3.6.1.15, 3.6.1.3, 3.6.1.5
   H2O + ATP → ADP + Phosphate + H+  (cytosol)
   Genes: cmq:B840_02390 or cki:Calkr_2296 or sta:STHERM_c14920 or opr:Ocepr_0567

35. 5'-Nucleotidase (rxn31973_c), EC 3.1.3.5
   H2O + AMP → Phosphate + Adenosine  (cytosol)
   Genes: bana:BARAN1_0251

36. 2'-Deoxyadenosine 5'-monophosphate phosphohydrolase (rxn33474_c), EC 3.1.3.5
   dAMP + H2O → Deoxyadenosine + Phosphate  (cytosol)
   Genes: bana:BARAN1_0251

37. 2'-Deoxyguanosine 5'-diphosphate:oxidized-thioredoxin (rxn30429_c), EC 1.17.4.1
   GDP + trdrd ⇌ H2O + dGDP + trdox  (cytosol)
   Genes: gva:HMPREF0424_0177 or gvg:HMPREF0421_21333 or kcr:Kcr_0134

38. Dgmp Phosphotransferase (rxn32939_c), EC 2.7.4.12, 2.7.4.8
   dGMP + ATP + H+ ⇌ dGDP + ADP  (cytosol)
   Genes: gva:HMPREF0424_0915

39. dATP:pyruvate O2-phosphotransferase (rxn35430_c), EC 2.7.1.40
   Phosphoenolpyruvate + H+ + dGDP ⇌ Pyruvate + dGTP  (cytosol)
   Genes: gva:HMPREF0424_0607

40. GTP:pyruvate 2-O-phosphotransferase (rxn35442_c), EC 2.7.1.40
   GDP + Phosphoenolpyruvate + H+ ⇌ Pyruvate + GTP  (cytosol)
   Genes: gva:HMPREF0424_0607

41. dATP:pyruvate 2-O-phosphotransferase (rxn35439_c), EC 2.7.1.40
   Phosphoenolpyruvate + H+ + dADP ⇌ dATP + Pyruvate  (cytosol)
   Genes: gva:HMPREF0424_0607

42. dGTP triphosphohydrolase (rxn01352_c), EC 3.1.5.1
   dGTP + H2O ⇌ Deoxyguanosine + Triphosphate + H+  (cytosol)
   Genes: gva:HMPREF0424_1051

43. 2'-Deoxyguanosine 5'-triphosphate diphosphohydrolase (rxn32974_c), EC 3.6.1.-, 3.6.1.19
   H2O + dGTP → PPi + 2 H+ + dGMP  (cytosol)
   Genes: cst:CLOST_0588 or gva:HMPREF0424_0340

44. 2'-Deoxyguanosine 5'-monophosphate phosphohydrolase (rxn32378_c), EC 3.1.3.5
   H2O + dGMP → Phosphate + Deoxyguanosine  (cytosol)
   Genes: bana:BARAN1_0251

45. 2'-Deoxyadenosine 5'-diphosphate:oxidized-thioredoxin (rxn30428_c), EC 1.17.4.1
   ADP + trdrd ⇌ dADP + H2O + trdox  (cytosol)
   Genes: gva:HMPREF0424_0177 or gvg:HMPREF0421_21333 or kcr:Kcr_0134

46. Atp:Damp Phosphotransferase (rxn32473_c), EC 2.7.4.11, 2.7.4.3
   ATP + H+ + dAMP ⇌ ADP + dADP  (cytosol)
   Genes: gva:HMPREF0424_0272

47. Gtp Diphosphokinase (rxn33193_c), EC 2.7.6.5
   ATP + GTP ⇌ Guanosine 5'-triphosphate,3'-diphosphate + AMP + 2 H+  (cytosol)
   Genes: gva:HMPREF0424_1091 or gva:HMPREF0424_0704

48. Guanosine-5'-Triphosphate,3'-Diphosphate Pyrophosphatase (rxn33412_c), EC 3.6.1.11, 3.6.1.40
   H2O + Guanosine 5'-triphosphate,3'-diphosphate → Phosphate + H+ + Guanosine 3',5'-bis(diphosphate)  (cytosol)
   Genes: gva:HMPREF0424_0667

49. Guanosine-3',5'-bis(diphosphate) 3'-pyrophosphohydrolase (rxn33062_c), EC 3.1.7.2
   Guanosine 3',5'-bis(diphosphate) + H2O → PPi + GDP  (cytosol)
   Genes: gva:HMPREF0424_0704

50. Adenylate Cyclase, Nucleus (rxn35429_c), EC 4.6.1.1
   ATP → cAMP + PPi + H+  (cytosol)
   Genes: ter:Tery_3412 or arp:NIES39_A07050 or aba:Acid345_2395 or lfs:HFV01_24045

51. Guanylate Cyclase, Nucleus (rxn35443_c), EC 4.6.1.1, 4.6.1.2
   GTP → cGMP + PPi + H+  (cytosol)
   Genes: ter:Tery_3412 or arp:NIES39_A07050 or aba:Acid345_2395 or lfs:HFV01_24045

52. 5-carboxyamino-1-(5-phospho-D-ribosyl)imidazole carboxymutase (rxn05115_c), EC 5.4.99.18
   5'-Phosphoribosyl-4-carboxy-5-aminoimidazole → 5-phosphoribosyl-5-carboxyaminoimidazole + H+  (cytosol)
   Genes: gva:HMPREF0424_1038

53. APS:ATP adenylyltransferase (rxn35431_c), EC 2.7.7.53
   ATP + APS → AppppA + Sulfate + H+  (cytosol)
   Genes: noy:EXE57_16890

54. P1,P4-Bis(5'-Adenosyl)-Tetraphosphate Adenylohydrolase (rxn00133_c), EC 3.6.1.17, 3.6.1.61
   H2O + AppppA ⇌ ATP + AMP + H+  (cytosol)
   Genes: pas:Pars_2202

55. ADP:ATP adenylyltransferase (rxn35428_c), EC 2.7.7.53
   ATP + ADP → Phosphate + H+ + AppppA  (cytosol)
   Genes: noy:EXE57_16890

56. 1-(5'-Phosphoribosyl)-5-Amino-4-Imidazolecarboxamide:Pyrophosphate Phosphoribosyltransferase (rxn03039_c), EC 2.4.2.7
   5-Amino-4-imidazolecarboxyamide + PRPP → AICAR + PPi + H+  (cytosol)
   Genes: syf:Synpcc7942_2454 or gva:HMPREF0424_0834

57. Adenylokinase (rxn27685_c), EC 2.7.4.3
   ATP + AMP + H+ ⇌ 2 ADP  (cytosol)
   Genes: gva:HMPREF0424_0272

58. Phosphoribosylaminoimidazole-Succinocarboxamide Synthetase (rxn37546_c), EC 6.3.2.6
   ATP + L-Aspartate + 5'-Phosphoribosyl-4-carboxy-5-aminoimidazole → ADP + Phosphate + 2 H+ + SAICAR  (cytosol)
   Genes: gva:HMPREF0424_1030

59. P1,P4-Bis(5'-nucleosyl)-tetraphosphate nucleotidohydrolase (rxn02020_c), EC 3.6.1.17
   XppppX + H2O → H+ + XMP + XTP  (cytosol)
   Genes: pas:Pars_2202

60. XTP pyrophosphohydrolase (rxn01962_c), EC 3.6.1.-, 3.6.1.19, 3.6.1.66
   XTP + H2O → PPi + 2 H+ + XMP  (cytosol)
   Genes: cst:CLOST_0588 or gva:HMPREF0424_0340

61. Bis(5'-Nucleosyl)-Tetraphosphatase (Asymmetrical) (rxn32324_c), EC 3.6.1.17
   GppppG + H2O → GTP + H+ + GMP  (cytosol)
   Genes: pas:Pars_2202

62. Glutamine Ribosylpyrophosphate 5-Phosphate Amidotransferase (rxn28100_c), EC 2.4.2.14
   H2O + L-Glutamine + PRPP → PPi + L-Glutamate + H+ + 5-Phosphoribosylamine  (cytosol)
   Genes: gva:HMPREF0424_1032

63. Phosphoribosylglycinamide Synthetase (rxn27916_c), EC 6.3.4.13
   Glycine + 5-Phosphoribosylamine + ATP → GAR + ADP + Phosphate + H+  (cytosol)
   Genes: gva:HMPREF0424_1034

Genes: gva:HMPREF0424_0707, gva:HMPREF0424_0115, rpe:RPE_1761, pmob:HG718_01310, abq:ABAZ39_06030, azt:TSH58p_03810, gak:X907_0578, gva:HMPREF0424_1051, gva:HMPREF0424_0832, gva:HMPREF0424_0775, gva:HMPREF0424_1082, gva:HMPREF0424_0814, gva:HMPREF0424_0773, gva:HMPREF0424_1133, syf:Synpcc7942_2454, gva:HMPREF0424_0834, gva:HMPREF0424_0364, gva:HMPREF0424_0915, gva:HMPREF0424_1034, cst:CLOST_0588, gva:HMPREF0424_0340, erm:EYR00_11420, gva:HMPREF0424_1033, cmq:B840_02390, cki:Calkr_2296, sta:STHERM_c14920, opr:Ocepr_0567, gvg:HMPREF0421_21146, gva:HMPREF0424_0626, bana:BARAN1_0251, gva:HMPREF0424_0177, gvg:HMPREF0421_21333, kcr:Kcr_0134, gva:HMPREF0424_1091, gva:HMPREF0424_0704, ter:Tery_3412, arp:NIES39_A07050, aba:Acid345_2395, lfs:HFV01_24045, gva:HMPREF0424_1031, gva:HMPREF0424_0607, gva:HMPREF0424_1038, noy:EXE57_16890, gva:HMPREF0424_1029, gva:HMPREF0424_0272, gva:HMPREF0424_1030, gva:HMPREF0424_0667, pas:Pars_2202, gva:HMPREF0424_1032, xpo:XPG1_2741, gva:HMPREF0424_1039, rru:Rru_A0650